cerevisiaeMod1a (notblank/Sacaromises-B-and-C): Pentose phosphate pathway
Organism: Saccharomyces cerevisiae S288C
12 reactions and 17 genes.
The model file names no subsystems; reactions are grouped by the subsystem or pathway that their identifiers have in BiGG, VMH, KEGG or MetaCyc, so a group may be only a fragment of its pathway.

1. Glucose 6-phosphate dehydrogenase (G6PDH2r), EC 1.1.1.363, 1.1.1.49
   D-Glucose 6-phosphate + NADP+ => 6-phospho-D-glucono-1,5-lactone + H+ + NADPH  (cytosol)
   Genes: ZWF1

2. 6-phosphogluconolactonase (PGL), EC 3.1.1.31
   6-phospho-D-glucono-1,5-lactone + H2O => 6-Phospho-D-gluconate + H+  (cytosol)
   Genes: SOL1 or SOL3 or SOL4 or SOL2

3. Phosphogluconate dehydrogenase (GND), EC 1.1.1.351, 1.1.1.44
   6-Phospho-D-gluconate + NADP+ => CO2 + NADPH + D-Ribulose 5-phosphate  (cytosol)
   Genes: GND2 or GND1

4. Ribulose 5-phosphate 3-epimerase (RPE), EC 5.1.3.1
   D-Ribulose 5-phosphate <=> D-Xylulose 5-phosphate  (cytosol)
   Genes: RPE1

5. Transketolase (TKT1), EC 2.2.1.1
   Alpha-D-Ribose 5-phosphate + D-Xylulose 5-phosphate <=> Glyceraldehyde 3-phosphate + Sedoheptulose 7-phosphate  (cytosol)
   Genes: TKL2 or TKL1

6. Transaldolase (TALA), EC 2.2.1.2
   Glyceraldehyde 3-phosphate + Sedoheptulose 7-phosphate <=> D-Erythrose 4-phosphate + D-Fructose 6-phosphate  (cytosol)
   Genes: TAL1 or NQM1

7. Sedoheptulose 1,7-bisphosphate D-glyceraldehyde-3-phosphate-lyase (FBA3), EC 4.1.2, 4.1.2.13
   Sedoheptulose 1,7-bisphosphate <=> Dihydroxyacetone phosphate + D-Erythrose 4-phosphate  (cytosol)
   Genes: FBA1

8. Transketolase (TKT2), EC 2.2.1.1
   D-Erythrose 4-phosphate + D-Xylulose 5-phosphate <=> D-Fructose 6-phosphate + Glyceraldehyde 3-phosphate  (cytosol)
   Genes: TKL1 or TKL2

9. Phosphofructokinase (s7p) (PFK_3), EC 2.7.1, 2.7.1.11
   ATP + Sedoheptulose 7-phosphate => ADP + H+ + Sedoheptulose 1,7-bisphosphate  (cytosol)
   Genes: PFK1 and PFK2

10. Ribose-5-phosphate isomerase (RPI), EC 5.3.1.6
   Alpha-D-Ribose 5-phosphate <=> D-Ribulose 5-phosphate  (cytosol)
   Genes: RKI1

11. Glucose 6 phosphate dehydrogenase  endoplasmic reticulum (G6PDH2er), EC 1.1.1.363, 1.1.1.49
   D-Glucose 6-phosphate + NADP+ => 6-phospho-D-glucono-1,5-lactone + H+ + NADPH  (endoplasmic reticulum)

12. Glucose 6 phosphate isomerase (G6PI), EC 5.1.3.15, 5.3.1.9
   D-Glucose 6-phosphate <=> Beta D glucose 6 phosphate  (cytosol)
   Genes: PGI1

Genes: FBA1, ZWF1, PGI1, GND2, GND1, PFK1, PFK2, SOL1, SOL3, SOL4, SOL2, RPE1, RKI1, TAL1, NQM1, TKL2, TKL1